Tyrosine metabolism in Didymococcus colitermitum TAV2
Subsystem of EMBL GEMs Didymococcus colitermitum TAV2, a genome-scale metabolic model of Didymococcus colitermitum TAV2. It holds 3 reactions and 2 genes.
The model file names no subsystems; reactions are grouped by the subsystem or pathway that their identifiers have in BiGG, VMH, KEGG or MetaCyc, so a group may be only a fragment of its pathway.

reaction | equation | compartment | EC | gene rule | PMID
4 carboxy 2 hydroxymuconate 6 semialdehyde dehydrogenase | H2O + NAD+ + 2-Hydroxy-5-carboxymethylmuconate-Semialdehyde -> 2 H+ + NADH + 5-Carboxymethyl-2-hydroxymuconate | cytosol | 1.2.1.60 | - | -
2-hydroxyhepta-2,4-diene-1,7-dioate isomerase | 2-Hydroxyhepta-2-4-dienedioate <-> 2-Oxohept-3-ene-1,7-dioate | cytosol | - | WP_043583026.1 | -
2-oxo-hept-3-ene-1,7-dioate hydratase | H2O + 2-Oxohept-3-ene-1,7-dioate -> 2,4-Dihydroxyhept-2-enedioate | cytosol | 4.2.1.- | WP_043589647.1 | -